AGORA2 Escherichia coli KTE29: Reactions with no subsystem
Organism: Escherichia coli KTE29
39 reactions and 18 genes.

reaction | equation | compartment | EC | gene rule | PMID
ATPS4pp: ATP synthase (four protons for one ATP), periplasmatic | ADP [cytosol] + 4 H+ [periplasm] + phosphate [cytosol] → ATP [cytosol] + H2O [cytosol] + 3 H+ [cytosol] | several | - | - | -
CYTBDpp: cytochrome oxidase bd (ubiquinol-8: 2 protons), periplasmatic | 2 H+ [cytosol] + 0.5 O2 [cytosol] + Ubiquinol-8 [cytosol] → H2O [cytosol] + 2 H+ [periplasm] + Ubiquinone-8 [cytosol] | several | - | - | -
FDH2pp: formate dehydrogenase (quinone-8: 2 protons), periplasmatic | Formate [cytosol] + 3 H+ [cytosol] + Ubiquinone-8 [cytosol] → CO2 [cytosol] + 2 H+ [periplasm] + Ubiquinol-8 [cytosol] | several | - | - | -
FDMO: FMNH2-dependent monooxygenase | Reduced FMN + Isethionic acid + O2 → FMN + glycolaldehyde + H2O + H+ + Sulfite | cytosol | 1.14.14.5 | WEQ_RS17860 or WP_000055996.1 | -
FDMO2: FMNH2-dependent monooxygenase (methanesulfonate) | Reduced FMN + methanesulfonate + O2 → formaldehyde + FMN + H2O + H+ + Sulfite | cytosol | 1.14.14.34, 1.14.14.5, 1.14.14. | WP_000055996.1 or WEQ_RS17860 | -
FDMO3: FMNH2-dependent monooxygenase (ethanesulfonate) | ethanesulfonate + Reduced FMN + O2 → Acetaldehyde + FMN + H2O + H+ + Sulfite | cytosol | - | WP_000055996.1 or WEQ_RS17860 | -
FDMO4: FMNH2-dependent monooxygenase (butanesulfonate) | butanesulfonate + Reduced FMN + O2 → Butanal + FMN + H2O + H+ + Sulfite | cytosol | 1.14.14.5 | WEQ_RS17860 or WP_000055996.1 | -
FDMO5: FMN-dependent monooxygenase (hexanesulfonate) | Reduced FMN + hexanesulfonate + O2 → FMN + H2O + H+ + hexanal + Sulfite | cytosol | - | WP_000055996.1 or WEQ_RS17860 | -
FDMO6: FMNH2-dependent monooxygenase (sulfoacetate) | Reduced FMN + O2 + sulfoacetate → FMN + glyoxylate + H2O + H+ + Sulfite | cytosol | - | WP_000055996.1 or WEQ_RS17860 | -
FE2DH: Fe2 NAD oxidoreductase | 2 Fe2+ + H+ + NAD+ ⇌ 2 Fe3+ + NADH | cytosol | - | WEQ_RS18700 | -
bio1 | 0.0030965 10-Formyltetrahydrofolate + 0.0030965 2-Demethylmenaquinone 8 + 0.0030965 5-Methyltetrahydrofolate + 0.0030965 acyl carrier protein + 0.025011 Peptidoglycan polymer (n subunits) + 0.0030965 Adenosylcobalamin + 0.42793 L-alanine + 0.0030965 S-Adenosyl-L-methionine + 0.2467 L-arginine + 0.20083 L-asparagine + 0.20083 L-aspartate + 40.1102 ATP + 0.0030965 calcium(2+) + 0.0030965 Chloride + 0.010648 cardiolipin (tetraoctadecanoyl, n-C18:0) + 0.010648 cardiolipin (14-methyl-hexadecanoyl, anteiso-C17) + 0.010648 cardiolipin (15-methyl-hexadecanoyl, iso-C17) + 0.0030965 CoA + 0.0030965 Co2+ + 0.025011 core oligosaccharide lipid A + 0.084104 CTP + 0.0030965 Cu2+ + 0.076147 L-cysteine + 0.015604 dATP + 0.016437 dCTP + 0.016437 dGTP + DNA replication + 0.02504 dTDP-L-rhamnose + 0.015604 dTTP + 0.0030965 FAD + 0.0030965 Fe2+ + 0.0030965 Fe3+ + 0.21909 L-glutamine + 0.21909 L-glutamate + 0.50987 Glycine + 0.0030965 Reduced glutathione + 0.13541 GTP + 35.5403 H2O + 0.079264 L-histidine + 0.2418 L-isoleucine + 0.0030965 potassium + 0.02504 KDO(2)-lipid IV(A) with laurate + 0.37539 L-leucine + 0.28544 L-lysine + 0.1278 L-methionine + 0.0030965 magnesium + 0.0030965 Mn2+ + 0.0030965 Menaquinone 8 + 0.0030965 NAD+ + 0.0030965 NADP+ + 0.010648 phosphatidylethanolamine (dioctadecanoyl, n-C18:0) + 0.010648 Phosphatidylethanolamine (14-methyl-hexadecanoyl, anteiso-C17) + 0.010648 Phosphatidylethanolamine (15-methyl-hexadecanoyl, iso-C17) + 0.010648 Phosphatidylglycerol (dioctadecanoyl, n-C18:0) + 0.010648 Phosphatidylglycerol (14-methyl-hexadecanoyl, anteiso-C17) + 0.010648 Phosphatidylglycerol (15-methyl-hexadecanoyl, iso-C17) + 0.15452 L-phenylalanine + 0.0030965 Protoheme + 0.18435 L-proline + Protein biosynthesis + 0.0030965 Putrescine + 0.0030965 Pyridoxal 5-phosphate + 0.0030965 Ubiquinone-8 + 0.0030965 Riboflavin + RNA transcription + 0.17946 L-serine + 0.0030965 Siroheme + 0.0030965 sulfate + 0.0030965 Spermidine + 0.0030965 5,6,7,8-Tetrahydrofolate + 0.0030965 Thiamine diphosphate + 0.21107 L-threonine + 0.047202 L-tryptophan + 0.12068 L-tyrosine + 0.025011 Undecaprenyl diphosphate + 0.090832 UTP + 0.35223 L-valine + 0.0030965 Zinc → 0.025011 Peptidoglycan polymer (n-1 subunits) + 40 ADP + 0.0030965 apoprotein + Produced biomass + 0.0030965 Cobinamide + 0.0030965 5,6-Dimethylbenzimidazole + 40 H+ + 39.9969 phosphate + 0.4846 Diphosphate | cytosol | - | - | -
FLVRx: flavin reductase (NAD) | H+ + NADH + Riboflavin → NAD+ + Reduced riboflavin | cytosol | 1.5.1.36, 1.5.1.41 | WEQ_RS19930 | -
FRDO: frdo | Reduced ferredoxin + NADP+ → Oxidized ferredoxin + H+ + NADPH | cytosol | 1.18.1.2 | WP_001287005.1 or WEQ_RS03245 or WP_000796320.1 | -
HYD4: hydrogen:ferredoxin oxidoreductase | Reduced ferredoxin → Oxidized ferredoxin + Hydrogen | cytosol | 1.12.7.2 | - | -
HYD1pp: hydrogenase (ubiquinone-8: 2 protons), periplasmatic | Hydrogen [cytosol] + 2 H+ [cytosol] + Ubiquinone-8 [cytosol] → 2 H+ [periplasm] + Ubiquinol-8 [cytosol] | several | - | - | -
HYD2pp: Hydrogenase (menaquinone8: 2 protons), periplasmatic | Hydrogen [cytosol] + 2 H+ [cytosol] + Menaquinone 8 [cytosol] → 2 H+ [periplasm] + Menaquinol 8 [cytosol] | several | - | - | -
CYOmqpp: Cytochrome oxidase, proton pump (Menaquinol), periplasmatic | 4 H+ [cytosol] + Menaquinol 8 [cytosol] + 0.5 O2 [cytosol] → H2O [cytosol] + 4 H+ [periplasm] + Menaquinone 8 [cytosol] | several | - | - | -
NADH10: NADH dehydrogenase (menaquinone-8 & 0 protons) | H+ + Menaquinone 8 + NADH → Menaquinol 8 + NAD+ | cytosol | 1.6.5.3 | WP_000211045.1 or WEQ_RS17020 | -
CYTBD2pp: cytochrome oxidase bd (menaquinol-8: 2 protons), periplasmatic | 2 H+ [cytosol] + Menaquinol 8 [cytosol] + 0.5 O2 [cytosol] → H2O [cytosol] + 2 H+ [periplasm] + Menaquinone 8 [cytosol] | several | - | - | -
DMSOR1: Dimethyl sulfoxide reductase (Menaquinol 8) | Dimethyl sulfoxide + Menaquinol 8 → Dimethyl sulfide + H2O + Menaquinone 8 | cytosol | 1.8.5.3 | WEQ_RS18070 and WEQ_RS18060 and WEQ_RS18065 | -
DMSORmqpp: Dimethyl sulfoxide reductase (Menaquinol), periplasmatic | Dimethyl sulfoxide [periplasm] + Menaquinol 8 [cytosol] → Dimethyl sulfide [periplasm] + H2O [periplasm] + Menaquinone 8 [cytosol] | several | - | - | -
NO2rPmqpp: Ammonia-forming cytochrome c nitrite reductase, periplasmic (Menaquinol), periplasmatic | 2 H+ [periplasm] + 3 Menaquinol 8 [cytosol] + Nitrite [periplasm] → 2 H2O [periplasm] + 3 Menaquinone 8 [cytosol] + Ammonium [periplasm] | several | - | - | -
NO3R2pp: Nitrate reductase (Menaquinol-8), periplasmatic | 2 H+ [cytosol] + Menaquinol 8 [cytosol] + Nitrate [cytosol] → H2O [cytosol] + 2 H+ [periplasm] + Menaquinone 8 [cytosol] + Nitrite [cytosol] | several | - | - | -
NTRIR5: Cytochrome c nitrite reductase | 6 Ferricytochrome c + 2 H2O + Ammonium ⇌ 6 Ferrocytochrome C + 8 H+ + Nitrite | cytosol | 1.7.2.2 | WEQ_RS02490 | -
NO3rPmqpp: Respiratory nitrate reductase, periplasmic (Menaquinol), periplasmatic | Menaquinol 8 [cytosol] + Nitrate [periplasm] → H2O [periplasm] + Menaquinone 8 [cytosol] + Nitrite [periplasm] | several | - | - | -
NO2rPuqpp: Ammonia-forming cytochrome c nitrite reductase, periplasmic (Ubiquinol), periplasmatic | 2 H+ [periplasm] + Nitrite [periplasm] + 3 Ubiquinol-8 [cytosol] → 2 H2O [periplasm] + Ammonium [periplasm] + 3 Ubiquinone-8 [cytosol] | several | - | - | -
TMAOR1: Trimethylamine N-oxide reductase (menaquinol 8) | H+ + Menaquinol 8 + Trimethylamine N-oxide → H2O + Menaquinone 8 + trimethylamine | cytosol | 1.6.6.9 | WEQ_RS18065 and WEQ_RS18060 and WEQ_RS18070 | -
TMAOR1epp: Trimethylamine N-oxide reductase menaquinol 8 (extracellular) irreversible, periplasmatic | H+ [periplasm] + Menaquinol 8 [cytosol] + Trimethylamine N-oxide [periplasm] → H2O [periplasm] + Menaquinone 8 [cytosol] + trimethylamine [periplasm] | several | - | - | -
TMAOR2epp: Trimethylamine N-oxide reductase demethylmenaquinol 8 (extracellular), periplasmatic | 2-Demethylmenaquinol 8 [cytosol] + H+ [periplasm] + Trimethylamine N-oxide [periplasm] ⇌ 2-Demethylmenaquinone 8 [cytosol] + H2O [periplasm] + trimethylamine [periplasm] | several | - | - | -
HYD3: Hydrogenase (Demethylmenaquinone-8: 2 protons) | 2-Demethylmenaquinone 8 + Hydrogen → 2-Demethylmenaquinol 8 | cytosol | 1.12.99.6 | (WEQ_RS07735 or WEQ_RS17675) and (WEQ_RS07750 or WEQ_RS17670) | -
DMSOR2: Dimethyl sulfoxide reductase (Demethylmenaquinol 8) | 2-Demethylmenaquinol 8 + Dimethyl sulfoxide → 2-Demethylmenaquinone 8 + Dimethyl sulfide + H2O | cytosol | 1.8.5.3 | WEQ_RS18065 and WEQ_RS18060 and WEQ_RS18070 | -
NADH9: NADH dehydrogenase (demethylmenaquinone-8 & 0 protons) | 2-Demethylmenaquinone 8 + H+ + NADH → 2-Demethylmenaquinol 8 + NAD+ | cytosol | 1.6.5.3 | WP_000211045.1 or WEQ_RS17020 | -
DMSORdmqpp: Dimethyl sulfoxide reductase (2-demethylmenaquinone), periplasmatic | 2-Demethylmenaquinol 8 [cytosol] + Dimethyl sulfoxide [periplasm] → 2-Demethylmenaquinone 8 [cytosol] + Dimethyl sulfide [periplasm] + H2O [periplasm] | several | - | - | -
TMAOR2: Trimethylamine N-oxide reductase (demethylmenaquinol 8) | 2-Demethylmenaquinol 8 + H+ + Trimethylamine N-oxide → 2-Demethylmenaquinone 8 + H2O + trimethylamine | cytosol | 1.6.6.9 | WEQ_RS18070 and WEQ_RS18065 and WEQ_RS18060 | -
NADH5: NADH dehydrogenase (ubiquinone-8 ) | H+ + NADH + Ubiquinone-8 → NAD+ + Ubiquinol-8 | cytosol | 1.6.5.3 | WP_000211045.1 or WEQ_RS17020 | -
NADH6pp: NADH dehydrogenase (ubiquinone-8 & 3.5 protons), periplasmatic | 4.5 H+ [cytosol] + NADH [cytosol] + Ubiquinone-8 [cytosol] → 3.5 H+ [periplasm] + NAD+ [cytosol] + Ubiquinol-8 [cytosol] | several | - | - | -
NO3R1pp: Nitrate reductase (Ubiquinol-8), periplasmatic | 2 H+ [cytosol] + Nitrate [cytosol] + Ubiquinol-8 [cytosol] → H2O [cytosol] + 2 H+ [periplasm] + Nitrite [cytosol] + Ubiquinone-8 [cytosol] | several | - | - | -
NO3rPuqpp: Respiratory nitrate reductase, periplasmic (Ubiquinol), periplasmatic | Nitrate [periplasm] + Ubiquinol-8 [cytosol] → H2O [periplasm] + Nitrite [periplasm] + Ubiquinone-8 [cytosol] | several | - | - | -
SNG3PQOR: sn-glycerol 3-phosphate:quinone oxidoreductase | Glycerol 3-phosphate + Chinone ⇌ Dihydroxyacetone phosphate + Hydroquinone | cytosol | - | WP_000448153.1 | -

Genes: WEQ_RS18070, WEQ_RS18060, WEQ_RS18065, WEQ_RS17860, WP_000055996.1, WEQ_RS18700, WEQ_RS19930, WP_001287005.1, WEQ_RS03245, WP_000796320.1, WEQ_RS07735, WEQ_RS17675, WEQ_RS07750, WEQ_RS17670, WP_000211045.1, WEQ_RS17020, WEQ_RS02490, WP_000448153.1